Fructose and mannose metabolism in Acinetobacter baumannii OIFC074
Subsystem of AGORA2 Acinetobacter baumannii OIFC074, a genome-scale metabolic model of Acinetobacter baumannii OIFC074, version 2.01. It holds 4 reactions and 5 genes.

1. D-Fructose 1-Phosphate D-Glyceraldehyde-3-Phosphate-Lyase (FBA2), EC 4.1.2.13
   D-Fructose 1-phosphate <=> Dihydroxyacetone phosphate + D-Glyceraldehyde  (cytosol)
   Genes: ACIN5074_RS11805
   Rhea 30854; KEGG R02568; MetaNetX MNXR99460

2. Phosphomannomutase (PMANM), EC 5.4.2.8
   D-Mannose 1-phosphate <=> D-Mannose 6-phosphate  (cytosol)
   Genes: ACIN5074_RS17115 or ACIN5074_RS04975
   Rhea 11143; KEGG R01818; MetaNetX MNXR101729

3. Mannose-6-Phosphate Isomerase (MAN6PI), EC 5.3.1.8
   D-Mannose 6-phosphate <=> D-Fructose 6-phosphate  (cytosol)
   Genes: ACIN5074_RS07635
   KEGG R01819; MetaNetX MNXR101382

4. sorbitol-6-phosphate dehydrogenase (SBTPD), EC 1.1.1.140
   NAD+ + D-Sorbitol 6-phosphate <=> D-Fructose 6-phosphate + H+ + NADH  (cytosol)
   Genes: ACIN5074_RS16560
   MetaNetX MNXR84172